AGORA 1.03 Klebsiella sp. 1_1_55: Galactose metabolism
Organism: Klebsiella sp. 1_1_55
11 reactions and 14 genes.

1. galactonate dehydratase (GALCTND), EC 4.2.1.140, 4.2.1.6
   D-Galactonate -> 2-Dehydro-3-deoxy-D-galactonate + H2O  (cytosol)
   Genes: 469608.3.peg.417

2. 2-dehydro-3-deoxygalactonokinase (DDGALK), EC 2.7.1.178, 2.7.1.58
   2-Dehydro-3-deoxy-D-galactonate + ATP -> 2-Dehydro-3-deoxy-D-galactonate 6-phosphate + ADP + H+  (cytosol)
   Genes: 469608.3.peg.415

3. 2-dehydro-3-deoxy-6-phosphogalactonate aldolase (DDPGALA), EC 4.1.2.21, 4.1.2.55
   2-Dehydro-3-deoxy-D-galactonate 6-phosphate <-> Glyceraldehyde 3-phosphate + pyruvate  (cytosol)
   Genes: 469608.3.peg.416

4. Tagatose-bisphosphate aldolase (TGBPA), EC 4.1.2.40
   D-Tagatose 1,6-biphosphate <-> Dihydroxyacetone phosphate + Glyceraldehyde 3-phosphate  (cytosol)
   Genes: 469608.3.peg.2806 or 469608.3.peg.4917

5. Galactitol-1-phosphate dehydrogenase (GLTPD), EC 1.1.1.251, 1.1.1.
   Galactitol 1-phosphate + NAD+ <-> H+ + NADH + D-Tagatose 6-phosphate  (cytosol)
   Genes: 469608.3.peg.2814

6. b-galactosidase (LACZ), EC 3.2.1.108, 3.2.1.23
   H2O + Lactose -> D-Galactose + D-glucose  (cytosol)
   Genes: 469608.3.peg.1285 or 469608.3.peg.2482 or 469608.3.peg.4036

7. Galactokinase (GALK)
   ATP + D-Galactose -> ADP + (2R,3R,4S,5R,6R)-3,4,5-trihydroxy-6-(hydroxymethyl)oxan-2-yl phosphate + H+  (cytosol)
   Genes: 469608.3.peg.1853

8. Galactose-1-Phosphate Uridylyltransferase (GALT), EC 2.7.7.10, 2.7.7.64
   (2R,3R,4S,5R,6R)-3,4,5-trihydroxy-6-(hydroxymethyl)oxan-2-yl phosphate + H+ + UTP <-> Diphosphate + UDP-D-galactose(2-)  (cytosol)
   Genes: 469608.3.peg.1854

9. UDPglucose 4-Epimerase (UDPG4E), EC 5.1.3.2
   UDPglucose <-> UDP-D-galactose(2-)  (cytosol)
   Genes: 469608.3.peg.1855

10. UDPglucose-Hexose-1-Phosphate Uridylyltransferase (UGLT), EC 2.7.7.12
   (2R,3R,4S,5R,6R)-3,4,5-trihydroxy-6-(hydroxymethyl)oxan-2-yl phosphate + UDPglucose <-> D-Glucose 1-phosphate + UDP-D-galactose(2-)  (cytosol)

11. UTP-Glucose-1-Phosphate Uridylyltransferase (GALU)
   D-Glucose 1-phosphate + H+ + UTP <-> Diphosphate + UDPglucose  (cytosol)
   Genes: 469608.3.peg.1674 or 469608.3.peg.480

Genes: 469608.3.peg.415, 469608.3.peg.416, 469608.3.peg.417, 469608.3.peg.1853, 469608.3.peg.1854, 469608.3.peg.1674, 469608.3.peg.480, 469608.3.peg.2814, 469608.3.peg.1285, 469608.3.peg.2482, 469608.3.peg.4036, 469608.3.peg.2806, 469608.3.peg.4917, 469608.3.peg.1855